# Cardiolipin Biosynthesis CL(14:0/14:1(9Z)/15:1(11Z)/27:1(11Z)) (SMP0007666, PW008524)

Organism: Saccharomyces cerevisiae
Category: Metabolite Pathway / Metabolic

## Summary
The biosynthesis of cardiolipin (CL) begins in the endoplasmic reticulum. Glycerone phosphate interacts with an NADPH resulting in the release of NADP and glycerol 3-phosphate. Glycerol 3-phosphate reacts with glycerol-3-phosphate O-acyltransferase resulting in the release of 1-acyl-sn-glycerol 3-phosphate (lysophosphatidic acid or LysoPA). The resulting compound reacts with an acyl-CoA via lysophosphatidate acyltransferase, resulting in the release of a phosphatidic acid (PA or 1,2-diacyl-sn-glycerol 3-phosphate). Phosphatidic acid is transported to the mitochondrial outer membrane. Once in, it gets transported into the mitochondrial inner membrane. The phosphatidic acid reacts with cytidine triphosphate through a phosphatidate cytidyltransferase resulting in the release of a CDP-diacylglycerol (CDP-DG). The resulting compound reacts with a glycerol 3-phosphate through a CDP-diacylglycerol-glycerol-3-phosphate 3-phosphatidyltransferase resulting in the release of cytidine monophosphate and phosphatidylglycerophosphate (PGP). PGP reacts with phosphatidylglycerophosphatase GEP4 resulting in the release of phosphatidylglycerol (PG). PG reacts with a CDP-DG through a cardiolipin synthase resulting in the release of CL and cytidine monophosphate. Cardiolipin remodelling begins with the removal of an acyl chain to form 1-monolysocardiolipin (1-MLCL) via the lipase Cld1p. This is followed by the enzyme Taz1p transferring an acyl chain from a phospholipid (e.g. phosphatidylcholine) to reform cardiolipin.

## Steps
1. Hydrogen Ion + Glycerone phosphate + NADPH => NADP + Glycerol 3-phosphate
2. (2E)-Hexadecenoyl-CoA + Glycerol 3-phosphate => Coenzyme A + 1-palmitoylglycerol 3-phosphate; enzyme: Glycerol-3-phosphate O-acyltransferase (GPT2, SCT1)
3. Palmityl-CoA + 1-palmitoylglycerol 3-phosphate => Coenzyme A + PA(14:0/14:1(9Z)); enzyme: oleoyl-CoA: lysophosphatidate acyltransferase (LOA1, ALE1, TGL4, SLC1, TGL5)
4. Transport: PA(14:0/14:1(9Z)) [Mitochondrial Outer Membrane] => PA(14:0/14:1(9Z)) [Inner Membrane]; transporter: Ups1/Mdm35p heterodimer (UPS1, MDM35)
5. Transport: PA(14:0/14:1(9Z)) [Endoplasmic Reticulum] => PA(14:0/14:1(9Z)) [Mitochondrial Outer Membrane]; transporter: ERMES COMPLEX (MMM1, MDM12, MDM10, MDM34)
6. PA(14:0/14:1(9Z)) + Cytidine triphosphate + Hydrogen Ion => CDP-DG(14:0/14:1(9Z)) + Pyrophosphate; enzyme: Phosphatidate cytidylyltransferase (CDS1, TAM41); EC 2.7.7.41
7. CDP-DG(14:0/14:1(9Z)) + Glycerol 3-phosphate => Cytidine monophosphate + PGP(16:0/16:0) + Hydrogen Ion; enzyme: CDP-diacylglycerol--glycerol-3-phosphate 3-phosphatidyltransferase (PGS1); EC 2.7.8.5
8. Water + PGP(16:0/16:0) => PG(16:0/16:0) + Phosphate; enzyme: Phosphatidylglycerophosphatase GEP4, mitochondrial (GEP4); EC 3.1.3.27
9. PG(16:0/16:0) + CDP-DG(15:1(11Z)/27:1(11Z)) => Cytidine monophosphate + CL(14:0/14:1(9Z)/15:1(11Z)/27:1(11Z)) + Hydrogen Ion; enzyme: Cardiolipin synthase (CMP-forming) (CRD1); EC 2.7.8.41
10. CL(14:0/14:1(9Z)/15:1(11Z)/27:1(11Z)) => CL(14:0/14:1(9Z)/15:1(11Z)/27:1(11Z)) (the change is not specified)
11. CL(14:0/14:1(9Z)/15:1(11Z)/27:1(11Z)) => 1-MLCL(0:0/16:0/16:0/16:0); enzyme: lipase Cldp1 (CENPK1137D_3078)
12. 1-MLCL(0:0/16:0/16:0/16:0) => 2-MLCL(16:0/16:0/16:0/0:0)
13. 2-MLCL(16:0/16:0/16:0/0:0) => 2-MLCL(16:0/16:0/16:0/0:0) (the change is not specified)
14. 2-MLCL(16:0/16:0/16:0/0:0) => CL(14:0/14:1(9Z)/15:1(11Z)/27:1(11Z)); enzyme: transacylase Taz1p (CENPK1137D_1833)

## Proteins
Glycerol-3-phosphate O-acyltransferase 2 (GPT2, P36148); Glycerol-3-phosphate O-acyltransferase 1 (SCT1, P32784); acyl-CoA:lyso-phospholipid acyltransferase (ALE1, Q08548); Probable 1-acyl-sn-glycerol-3-phosphate acyltransferase (SLC1, P33333); Lipase 4 (TGL4, P36165); Lysophosphatidic acid:oleoyl-CoA acyltransferase 1 (LOA1, Q06508); Lipase 5 (TGL5, Q12043); CDP-diacylglycerol--glycerol-3-phosphate 3-phosphatidyltransferase (PGS1, P25578); Phosphatidate cytidylyltransferase, mitochondrial (TAM41, P53230); Phosphatidylglycerophosphatase GEP4, mitochondrial (GEP4, P38812); Protein UPS1, mitochondrial (UPS1, Q05776); Mitochondrial distribution and morphology protein 34 (MDM34, P53083); Phosphatidate cytidylyltransferase (CDS1, P38221); Mitochondrial distribution and morphology protein 35 (MDM35, O60200); Maintenance of mitochondrial morphology protein 1 (MMM1, P41800); Mitochondrial distribution and morphology protein 10 (MDM10, P18409); Mitochondrial distribution and morphology protein 12 (MDM12, Q92328); Cardiolipin synthase (CMP-forming) (CRD1, Q07560); lipase Cldp1 (CENPK1137D_3078, N1P9W4); transacylase Taz1p (CENPK1137D_1833, N1NWI7)

## Metabolites
(2E)-Hexadecenoyl-CoA; 1-MLCL(0:0/16:0/16:0/16:0); 1-palmitoylglycerol 3-phosphate; 2-MLCL(16:0/16:0/16:0/0:0); CDP-DG(14:0/14:1(9Z)); CDP-DG(15:1(11Z)/27:1(11Z)); CL(14:0/14:1(9Z)/15:1(11Z)/27:1(11Z)); Coenzyme A; Cytidine monophosphate; Cytidine triphosphate; Glycerol 3-phosphate; Glycerone phosphate; Hydrogen Ion; NADP; NADPH; PA(14:0/14:1(9Z)); PG(16:0/16:0); PGP(16:0/16:0); Palmityl-CoA; Phosphate; Pyrophosphate; Water

## References
PMID 8196651, PMID 7961476, PMID 15210723, PMID 7476212, PMID 8789261, PMID 9169874, PMID 11544256, PMID 8196765, PMID 24374639, PMID 7608137, PMID 1332308, PMID 8972579, PMID 8203164